Model Exported from COBRA Toolbox (emilpaulitz/PCM): Lightreactions (part 8 of 70)
Organism: an organism or community that the file does not name
7 reactions and 125 genes.

(continued) AtCg00220 and AtCg00270 and AtCg00300 and AtCg00550 and AtCg00560 and AtCg00570 and AtCg00580 and AtCg00690 and AtCg00700) or (ATTanz_1_CG10300 and ATTanz_1_CG10430 and ATTanz_1_CG11150 and ATTanz_1_CG11570 and ATTanz_1_1G15490 and ATTanz_1_1G42390 and ATTanz_1_1G59910 and ATTanz_1_1G70640 and ATTanz_1_2G14190 and ATTanz_1_2G29960 and ATTanz_1_3G30260 and ATTanz_1_4G28350 and ATTanz_1_5G66040 and AtCg00070 and AtCg00080 and AtCg00220 and AtCg00270 and AtCg00300 and AtCg00550 and AtCg00560 and AtCg00570 and AtCg00580 and AtCg00690 and AtCg00700) or (ATTanz_1_CG10190 and ATTanz_1_CG10540 and ATTanz_1_CG11150 and ATTanz_1_CG11570 and ATTanz_1_1G15490 and ATTanz_1_1G42390 and ATTanz_1_1G59910 and ATTanz_1_1G70640 and ATTanz_1_2G14190 and ATTanz_1_2G29960 and ATTanz_1_3G30260 and ATTanz_1_4G28350 and ATTanz_1_5G66040 and AtCg00070 and AtCg00080 and AtCg00220 and AtCg00270 and AtCg00300 and AtCg00550 and AtCg00560 and AtCg00570 and AtCg00580 and AtCg00690 and AtCg00700) or (ATTanz_1_CG10110 and ATTanz_1_CG10430 and ATTanz_1_CG11450 and ATTanz_1_CG11460 and ATTanz_1_1G15490 and ATTanz_1_1G42390 and ATTanz_1_1G59910 and ATTanz_1_1G70640 and ATTanz_1_2G14190 and ATTanz_1_2G29960 and ATTanz_1_3G30260 and ATTanz_1_4G28350 and ATTanz_1_5G66040 and AtCg00070 and AtCg00080 and AtCg00220 and AtCg00270 and AtCg00300 and AtCg00550 and AtCg00560 and AtCg00570 and AtCg00580 and AtCg00690 and AtCg00700) or (ATTanz_1_CG10040 and ATTanz_1_CG10590 and ATTanz_1_CG11250 and ATTanz_1_CG11570 and ATTanz_1_1G15490 and ATTanz_1_1G42390 and ATTanz_1_1G59910 and ATTanz_1_1G70640 and ATTanz_1_2G14190 and ATTanz_1_2G29960 and ATTanz_1_3G30260 and ATTanz_1_4G28350 and ATTanz_1_5G66040 and AtCg00070 and AtCg00080 and AtCg00220 and AtCg00270 and AtCg00300 and AtCg00550 and AtCg00560 and AtCg00570 and AtCg00580 and AtCg00690 and AtCg00700) or (ATTanz_1_CG10040 and ATTanz_1_CG10500 and ATTanz_1_CG11450 and ATTanz_1_CG11460 and ATTanz_1_1G15490 and ATTanz_1_1G42390 and ATTanz_1_1G59910 and ATTanz_1_1G70640 and ATTanz_1_2G14190 and ATTanz_1_2G29960 and ATTanz_1_3G30260 and ATTanz_1_4G28350 and ATTanz_1_5G66040 and AtCg00070 and AtCg00080 and AtCg00220 and AtCg00270 and AtCg00300 and AtCg00550 and AtCg00560 and AtCg00570 and AtCg00580 and AtCg00690 and AtCg00700) or (ATTanz_1_CG10360 and ATTanz_1_CG10590 and ATTanz_1_CG11040 and ATTanz_1_CG11450 and ATTanz_1_1G15490 and ATTanz_1_1G42390 and ATTanz_1_1G59910 and ATTanz_1_1G70640 and ATTanz_1_2G14190 and ATTanz_1_2G29960 and ATTanz_1_3G30260 and ATTanz_1_4G28350 and ATTanz_1_5G66040 and AtCg00070 and AtCg00080 and AtCg00220 and AtCg00270 and AtCg00300 and AtCg00550 and AtCg00560 and AtCg00570 and AtCg00580 and AtCg00690 and AtCg00700) or (ATTanz_1_CG10360 and ATTanz_1_CG10590 and ATTanz_1_CG11030 and ATTanz_1_CG11460 and ATTanz_1_1G15490 and ATTanz_1_1G42390 and ATTanz_1_1G59910 and ATTanz_1_1G70640 and ATTanz_1_2G14190 and ATTanz_1_2G29960 and ATTanz_1_3G30260 and ATTanz_1_4G28350 and ATTanz_1_5G66040 and AtCg00070 and AtCg00080 and AtCg00220 and AtCg00270 and AtCg00300 and AtCg00550 and AtCg00560 and AtCg00570 and AtCg00580 and AtCg00690 and AtCg00700) or (ATTanz_1_CG10300 and ATTanz_1_CG10540 and ATTanz_1_CG11030 and ATTanz_1_CG11570 and ATTanz_1_1G15490 and ATTanz_1_1G42390 and ATTanz_1_1G59910 and ATTanz_1_1G70640 and ATTanz_1_2G14190 and ATTanz_1_2G29960 and ATTanz_1_3G30260 and ATTanz_1_4G28350 and ATTanz_1_5G66040 and AtCg00070 and AtCg00080 and AtCg00220 and AtCg00270 and AtCg00300 and AtCg00550 and AtCg00560 and AtCg00570 and AtCg00580 and AtCg00690 and AtCg00700) or (ATTanz_1_CG10300 and ATTanz_1_CG10430 and ATTanz_1_CG11350 and ATTanz_1_CG11360 and ATTanz_1_1G15490 and ATTanz_1_1G42390 and ATTanz_1_1G59910 and ATTanz_1_1G70640 and ATTanz_1_2G14190 and ATTanz_1_2G29960 and ATTanz_1_3G30260 and ATTanz_1_4G28350 and ATTanz_1_5G66040 and AtCg00070 and AtCg00080 and AtCg00220 and AtCg00270 and AtCg00300 and AtCg00550 and AtCg00560 and AtCg00570 and AtCg00580 and AtCg00690 and AtCg00700) or (ATTanz_1_CG10300 and ATTanz_1_CG10430 and ATTanz_1_CG11260 and ATTanz_1_CG11450 and ATTanz_1_1G15490 and ATTanz_1_1G42390 and ATTanz_1_1G59910 and ATTanz_1_1G70640 and ATTanz_1_2G14190 and ATTanz_1_2G29960 and ATTanz_1_3G30260 and ATTanz_1_4G28350 and ATTanz_1_5G66040 and AtCg00070 and AtCg00080 and AtCg00220 and AtCg00270 and AtCg00300 and AtCg00550 and AtCg00560 and AtCg00570 and AtCg00580 and AtCg00690 and AtCg00700) or (ATTanz_1_CG10300 and ATTanz_1_CG10430 and ATTanz_1_CG11250 and ATTanz_1_CG11460 and ATTanz_1_1G15490 and ATTanz_1_1G42390 and ATTanz_1_1G59910 and ATTanz_1_1G70640 and ATTanz_1_2G14190 and ATTanz_1_2G29960 and ATTanz_1_3G30260 and ATTanz_1_4G28350 and ATTanz_1_5G66040 and AtCg00070 and AtCg00080 and AtCg00220 and AtCg00270 and AtCg00300 and AtCg00550 and AtCg00560 and AtCg00570 and AtCg00580 and AtCg00690 and AtCg00700) or (ATTanz_1_CG10190 and ATTanz_1_CG10540 and ATTanz_1_CG11350 and ATTanz_1_CG11360 and ATTanz_1_1G15490 and ATTanz_1_1G42390 and ATTanz_1_1G59910 and ATTanz_1_1G70640 and ATTanz_1_2G14190 and ATTanz_1_2G29960 and ATTanz_1_3G30260 and ATTanz_1_4G28350 and ATTanz_1_5G66040 and AtCg00070 and AtCg00080 and AtCg00220 and AtCg00270 and AtCg00300 and AtCg00550 and AtCg00560 and AtCg00570 and AtCg00580 and AtCg00690 and AtCg00700) or (ATTanz_1_CG10190 and ATTanz_1_CG10540 and ATTanz_1_CG11260 and ATTanz_1_CG11450 and ATTanz_1_1G15490 and ATTanz_1_1G42390 and ATTanz_1_1G59910 and ATTanz_1_1G70640 and ATTanz_1_2G14190 and ATTanz_1_2G29960 and ATTanz_1_3G30260 and ATTanz_1_4G28350 and ATTanz_1_5G66040 and AtCg00070 and AtCg00080 and AtCg00220 and AtCg00270 and AtCg00300 and AtCg00550 and AtCg00560 and AtCg00570 and AtCg00580 and AtCg00690 and AtCg00700) or (ATTanz_1_CG10190 and ATTanz_1_CG10540 and ATTanz_1_CG11250 and ATTanz_1_CG11460 and ATTanz_1_1G15490 and ATTanz_1_1G42390 and ATTanz_1_1G59910 and ATTanz_1_1G70640 and ATTanz_1_2G14190 and ATTanz_1_2G29960 and ATTanz_1_3G30260 and ATTanz_1_4G28350 and ATTanz_1_5G66040 and AtCg00070 and AtCg00080 and AtCg00220 and AtCg00270 and AtCg00300 and AtCg00550 and AtCg00560 and AtCg00570 and AtCg00580 and AtCg00690 and AtCg00700) or (ATTanz_1_CG10190 and ATTanz_1_CG10430 and ATTanz_1_CG11250 and ATTanz_1_CG11570 and ATTanz_1_1G15490 and ATTanz_1_1G42390 and ATTanz_1_1G59910 and ATTanz_1_1G70640 and ATTanz_1_2G14190 and ATTanz_1_2G29960 and ATTanz_1_3G30260 and ATTanz_1_4G28350 and ATTanz_1_5G66040 and AtCg00070 and AtCg00080 and AtCg00220 and AtCg00270 and AtCg00300 and AtCg00550 and AtCg00560 and AtCg00570 and AtCg00580 and AtCg00690 and AtCg00700) or (ATTanz_1_CG10040 and ATTanz_1_CG10590 and ATTanz_1_CG11360 and ATTanz_1_CG11450 and ATTanz_1_1G15490 and ATTanz_1_1G42390 and ATTanz_1_1G59910 and ATTanz_1_1G70640 and ATTanz_1_2G14190 and ATTanz_1_2G29960 and ATTanz_1_3G30260 and ATTanz_1_4G28350 and ATTanz_1_5G66040 and AtCg00070 and AtCg00080 and AtCg00220 and AtCg00270 and AtCg00300 and AtCg00550 and AtCg00560 and AtCg00570 and AtCg00580 and AtCg00690 and AtCg00700) or (ATTanz_1_CG10040 and ATTanz_1_CG10590 and ATTanz_1_CG11350 and ATTanz_1_CG11460 and ATTanz_1_1G15490 and ATTanz_1_1G42390 and ATTanz_1_1G59910 and ATTanz_1_1G70640 and ATTanz_1_2G14190 and ATTanz_1_2G29960 and ATTanz_1_3G30260 and ATTanz_1_4G28350 and ATTanz_1_5G66040 and AtCg00070 and AtCg00080 and AtCg00220 and AtCg00270 and AtCg00300 and AtCg00550 and AtCg00560 and AtCg00570 and AtCg00580 and AtCg00690 and AtCg00700) or (ATTanz_1_CG10190 and ATTanz_1_CG10430 and ATTanz_1_CG11360 and ATTanz_1_CG11450 and ATTanz_1_1G15490 and ATTanz_1_1G42390 and ATTanz_1_1G59910 and ATTanz_1_1G70640 and ATTanz_1_2G14190 and ATTanz_1_2G29960 and ATTanz_1_3G30260 and ATTanz_1_4G28350 and ATTanz_1_5G66040 and AtCg00070 and AtCg00080 and AtCg00220 and AtCg00270 and AtCg00300 and AtCg00550 and AtCg00560 and AtCg00570 and AtCg00580 and AtCg00690 and AtCg00700) or (ATTanz_1_CG10190 and ATTanz_1_CG10430 and ATTanz_1_CG11350 and ATTanz_1_CG11460 and ATTanz_1_1G15490 and ATTanz_1_1G42390 and ATTanz_1_1G59910 and ATTanz_1_1G70640 and ATTanz_1_2G14190 and ATTanz_1_2G29960 and ATTanz_1_3G30260 and ATTanz_1_4G28350 and ATTanz_1_5G66040 and AtCg00070 and AtCg00080 and AtCg00220 and AtCg00270 and AtCg00300 and AtCg00550 and AtCg00560 and AtCg00570 and AtCg00580 and AtCg00690 and AtCg00700) or (ATTanz_1_CG10110 and ATTanz_1_CG10500 and ATTanz_1_CG11250 and ATTanz_1_CG11570 and ATTanz_1_1G15490 and ATTanz_1_1G42390 and ATTanz_1_1G59910 and ATTanz_1_1G70640 and ATTanz_1_2G14190 and ATTanz_1_2G29960 and ATTanz_1_3G30260 and ATTanz_1_4G28350 and ATTanz_1_5G66040 and AtCg00070 and AtCg00080 and AtCg00220 and AtCg00270 and AtCg00300 and AtCg00550 and AtCg00560 and AtCg00570 and AtCg00580 and AtCg00690 and AtCg00700) or (ATTanz_1_CG10110 and ATTanz_1_CG10590 and ATTanz_1_CG11150 and ATTanz_1_CG11570 and ATTanz_1_1G15490 and ATTanz_1_1G42390 and ATTanz_1_1G59910 and ATTanz_1_1G70640 and ATTanz_1_2G14190 and ATTanz_1_2G29960 and ATTanz_1_3G30260 and ATTanz_1_4G28350 and ATTanz_1_5G66040 and AtCg00070 and AtCg00080 and AtCg00220 and AtCg00270 and AtCg00300 and AtCg00550 and AtCg00560 and AtCg00570 and AtCg00580 and AtCg00690 and AtCg00700) or (ATTanz_1_CG10110 and ATTanz_1_CG10500 and ATTanz_1_CG11360 and ATTanz_1_CG11450 and ATTanz_1_1G15490 and ATTanz_1_1G42390 and ATTanz_1_1G59910 and ATTanz_1_1G70640 and ATTanz_1_2G14190 and ATTanz_1_2G29960 and ATTanz_1_3G30260 and ATTanz_1_4G28350 and ATTanz_1_5G66040 and AtCg00070 and AtCg00080 and AtCg00220 and AtCg00270 and AtCg00300 and AtCg00550 and AtCg00560 and AtCg00570 and AtCg00580 and AtCg00690 and AtCg00700) or (ATTanz_1_CG10110 and ATTanz_1_CG10500 and ATTanz_1_CG11350 and ATTanz_1_CG11460 and ATTanz_1_1G15490 and ATTanz_1_1G42390 and ATTanz_1_1G59910 and ATTanz_1_1G70640 and ATTanz_1_2G14190 and ATTanz_1_2G29960 and ATTanz_1_3G30260 and ATTanz_1_4G28350 and ATTanz_1_5G66040 and AtCg00070 and AtCg00080 and AtCg00220 and AtCg00270 and AtCg00300 and AtCg00550 and AtCg00560 and AtCg00570 and AtCg00580 and AtCg00690 and AtCg00700) or (ATTanz_1_CG10360 and ATTanz_1_CG10540 and ATTanz_1_CG11250 and ATTanz_1_CG11260 and ATTanz_1_1G15490 and ATTanz_1_1G42390 and ATTanz_1_1G59910 and ATTanz_1_1G70640 and ATTanz_1_2G14190 and ATTanz_1_2G29960 and ATTanz_1_3G30260 and ATTanz_1_4G28350 and ATTanz_1_5G66040 and AtCg00070 and AtCg00080 and AtCg00220 and AtCg00270 and AtCg00300 and AtCg00550 and AtCg00560 and AtCg00570 and AtCg00580 and AtCg00690 and AtCg00700) or (ATTanz_1_CG10360 and ATTanz_1_CG10540 and ATTanz_1_CG11160 and ATTanz_1_CG11350 and ATTanz_1_1G15490 and ATTanz_1_1G42390 and ATTanz_1_1G59910 and ATTanz_1_1G70640 and ATTanz_1_2G14190 and ATTanz_1_2G29960 and ATTanz_1_3G30260 and ATTanz_1_4G28350 and ATTanz_1_5G66040 and AtCg00070 and AtCg00080 and AtCg00220 and AtCg00270 and AtCg00300 and AtCg00550 and AtCg00560 and AtCg00570 and AtCg00580 and AtCg00690 and AtCg00700) or (ATTanz_1_CG10360 and ATTanz_1_CG10540 and ATTanz_1_CG11150 and ATTanz_1_CG11360 and ATTanz_1_1G15490 and ATTanz_1_1G42390 and ATTanz_1_1G59910 and ATTanz_1_1G70640 and ATTanz_1_2G14190 and ATTanz_1_2G29960 and ATTanz_1_3G30260 and ATTanz_1_4G28350 and ATTanz_1_5G66040 and AtCg00070 and AtCg00080 and AtCg00220 and AtCg00270 and AtCg00300 and AtCg00550 and AtCg00560 and AtCg00570 and AtCg00580 and AtCg00690 and AtCg00700) or (ATTanz_1_CG10300 and ATTanz_1_CG10500 and ATTanz_1_CG11260 and ATTanz_1_CG11350 and ATTanz_1_1G15490 and ATTanz_1_1G42390 and ATTanz_1_1G59910 and ATTanz_1_1G70640 and ATTanz_1_2G14190 and ATTanz_1_2G29960 and ATTanz_1_3G30260 and ATTanz_1_4G28350 and ATTanz_1_5G66040 and AtCg00070 and AtCg00080 and AtCg00220 and AtCg00270 and AtCg00300 and AtCg00550 and AtCg00560 and AtCg00570 and AtCg00580 and AtCg00690 and AtCg00700) or (ATTanz_1_CG10300 and ATTanz_1_CG10500 and ATTanz_1_CG11250 and ATTanz_1_CG11360 and ATTanz_1_1G15490 and ATTanz_1_1G42390 and ATTanz_1_1G59910 and ATTanz_1_1G70640 and ATTanz_1_2G14190 and ATTanz_1_2G29960 and ATTanz_1_3G30260 and ATTanz_1_4G28350 and ATTanz_1_5G66040 and AtCg00070 and AtCg00080 and AtCg00220 and AtCg00270 and AtCg00300 and AtCg00550 and AtCg00560 and AtCg00570 and AtCg00580 and AtCg00690 and AtCg00700) or (ATTanz_1_CG10300 and ATTanz_1_CG10500 and ATTanz_1_CG11160 and ATTanz_1_CG11450 and ATTanz_1_1G15490 and ATTanz_1_1G42390 and ATTanz_1_1G59910 and ATTanz_1_1G70640 and ATTanz_1_2G14190 and ATTanz_1_2G29960 and ATTanz_1_3G30260 and ATTanz_1_4G28350 and ATTanz_1_5G66040 and AtCg00070 and AtCg00080 and AtCg00220 and AtCg00270 and AtCg00300 and AtCg00550 and AtCg00560 and AtCg00570 and AtCg00580 and AtCg00690 and AtCg00700) or (ATTanz_1_CG10300 and ATTanz_1_CG10500 and ATTanz_1_CG11150 and ATTanz_1_CG11460 and ATTanz_1_1G15490 and ATTanz_1_1G42390 and ATTanz_1_1G59910 and ATTanz_1_1G70640 and ATTanz_1_2G14190 and ATTanz_1_2G29960 and ATTanz_1_3G30260 and ATTanz_1_4G28350 and ATTanz_1_5G66040 and AtCg00070 and AtCg00080 and AtCg00220 and AtCg00270 and AtCg00300 and AtCg00550 and AtCg00560 and AtCg00570 and AtCg00580 and AtCg00690 and AtCg00700) or (ATTanz_1_CG10190 and ATTanz_1_CG10500 and ATTanz_1_CG11150 and ATTanz_1_CG11570 and ATTanz_1_1G15490 and ATTanz_1_1G42390 and ATTanz_1_1G59910 and ATTanz_1_1G70640 and ATTanz_1_2G14190 and ATTanz_1_2G29960 and ATTanz_1_3G30260 and ATTanz_1_4G28350 and ATTanz_1_5G66040 and AtCg00070 and AtCg00080 and AtCg00220 and AtCg00270 and AtCg00300 and AtCg00550 and AtCg00560 and AtCg00570 and AtCg00580 and AtCg00690 and AtCg00700) or (ATTanz_1_CG10110 and ATTanz_1_CG10590 and ATTanz_1_CG11350 and ATTanz_1_CG11360 and ATTanz_1_1G15490 and ATTanz_1_1G42390 and ATTanz_1_1G59910 and ATTanz_1_1G70640 and ATTanz_1_2G14190 and ATTanz_1_2G29960 and ATTanz_1_3G30260 and ATTanz_1_4G28350 and ATTanz_1_5G66040 and AtCg00070 and AtCg00080 and AtCg00220 and AtCg00270 and AtCg00300 and AtCg00550 and AtCg00560 and AtCg00570 and AtCg00580 and AtCg00690 and AtCg00700) or (ATTanz_1_CG10110 and ATTanz_1_CG10590 and ATTanz_1_CG11260 and ATTanz_1_CG11450 and ATTanz_1_1G15490 and ATTanz_1_1G42390 and ATTanz_1_1G59910 and ATTanz_1_1G70640 and ATTanz_1_2G14190 and ATTanz_1_2G29960 and ATTanz_1_3G30260 and ATTanz_1_4G28350 and ATTanz_1_5G66040 and AtCg00070 and AtCg00080 and AtCg00220 and AtCg00270 and AtCg00300 and AtCg00550 and AtCg00560 and AtCg00570 and AtCg00580 and AtCg00690 and AtCg00700) or (ATTanz_1_CG10110 and ATTanz_1_CG10590 and ATTanz_1_CG11250 and ATTanz_1_CG11460 and ATTanz_1_1G15490 and ATTanz_1_1G42390 and ATTanz_1_1G59910 and ATTanz_1_1G70640 and ATTanz_1_2G14190 and ATTanz_1_2G29960 and ATTanz_1_3G30260 and ATTanz_1_4G28350 and ATTanz_1_5G66040 and AtCg00070 and AtCg00080 and AtCg00220 and AtCg00270 and AtCg00300 and AtCg00550 and AtCg00560 and AtCg00570 and AtCg00580 and AtCg00690 and AtCg00700) or (ATTanz_1_CG10360 and ATTanz_1_CG10540 and ATTanz_1_CG10930 and ATTanz_1_CG11570 and ATTanz_1_1G15490 and ATTanz_1_1G42390 and ATTanz_1_1G59910 and ATTanz_1_1G70640 and ATTanz_1_2G14190 and ATTanz_1_2G29960 and ATTanz_1_3G30260 and ATTanz_1_4G28350 and ATTanz_1_5G66040 and AtCg00070 and AtCg00080 and AtCg00220 and AtCg00270 and AtCg00300 and AtCg00550 and AtCg00560 and AtCg00570 and AtCg00580 and AtCg00690 and AtCg00700) or (ATTanz_1_CG10360 and ATTanz_1_CG10430 and ATTanz_1_CG11260 and ATTanz_1_CG11350 and ATTanz_1_1G15490 and ATTanz_1_1G42390 and ATTanz_1_1G59910 and ATTanz_1_1G70640 and ATTanz_1_2G14190 and ATTanz_1_2G29960 and ATTanz_1_3G30260 and ATTanz_1_4G28350 and ATTanz_1_5G66040 and AtCg00070 and AtCg00080 and AtCg00220 and AtCg00270 and AtCg00300 and AtCg00550 and AtCg00560 and AtCg00570 and AtCg00580 and AtCg00690 and AtCg00700) or (ATTanz_1_CG10360 and ATTanz_1_CG10430 and ATTanz_1_CG11250 and ATTanz_1_CG11360 and ATTanz_1_1G15490 and ATTanz_1_1G42390 and ATTanz_1_1G59910 and ATTanz_1_1G70640 and ATTanz_1_2G14190 and ATTanz_1_2G29960 and ATTanz_1_3G30260 and ATTanz_1_4G28350 and ATTanz_1_5G66040 and AtCg00070 and AtCg00080 and AtCg00220 and AtCg00270 and AtCg00300 and AtCg00550 and AtCg00560 and AtCg00570 and AtCg00580 and AtCg00690 and AtCg00700) or (ATTanz_1_CG10360 and ATTanz_1_CG10430 and ATTanz_1_CG11160 and ATTanz_1_CG11450 and ATTanz_1_1G15490 and ATTanz_1_1G42390 and ATTanz_1_1G59910 and ATTanz_1_1G70640 and ATTanz_1_2G14190 and ATTanz_1_2G29960 and ATTanz_1_3G30260 and ATTanz_1_4G28350 and ATTanz_1_5G66040 and AtCg00070 and AtCg00080 and AtCg00220 and AtCg00270 and AtCg00300 and AtCg00550 and AtCg00560 and AtCg00570 and AtCg00580 and AtCg00690 and AtCg00700) or (ATTanz_1_CG10360 and ATTanz_1_CG10430 and ATTanz_1_CG11150 and ATTanz_1_CG11460 and ATTanz_1_1G15490 and ATTanz_1_1G42390 and ATTanz_1_1G59910 and ATTanz_1_1G70640 and ATTanz_1_2G14190 and ATTanz_1_2G29960 and ATTanz_1_3G30260 and ATTanz_1_4G28350 and ATTanz_1_5G66040 and AtCg00070 and AtCg00080 and AtCg00220 and AtCg00270 and AtCg00300 and AtCg00550 and AtCg00560 and AtCg00570 and AtCg00580 and AtCg00690 and AtCg00700) or (ATTanz_1_CG10300 and ATTanz_1_CG10590 and ATTanz_1_CG11250 and ATTanz_1_CG11260 and ATTanz_1_1G15490 and ATTanz_1_1G42390 and ATTanz_1_1G59910 and ATTanz_1_1G70640 and ATTanz_1_2G14190 and ATTanz_1_2G29960 and ATTanz_1_3G30260 and ATTanz_1_4G28350 and ATTanz_1_5G66040 and AtCg00070 and AtCg00080 and AtCg00220 and AtCg00270 and AtCg00300 and AtCg00550 and AtCg00560 and AtCg00570 and AtCg00580 and AtCg00690 and AtCg00700) or (ATTanz_1_CG10300 and ATTanz_1_CG10590 and ATTanz_1_CG11160 and ATTanz_1_CG11350 and ATTanz_1_1G15490 and ATTanz_1_1G42390 and ATTanz_1_1G59910 and ATTanz_1_1G70640 and ATTanz_1_2G14190 and ATTanz_1_2G29960 and ATTanz_1_3G30260 and ATTanz_1_4G28350 and ATTanz_1_5G66040 and AtCg00070 and AtCg00080 and AtCg00220 and AtCg00270 and AtCg00300 and AtCg00550 and AtCg00560 and AtCg00570 and AtCg00580 and AtCg00690 and AtCg00700) or (ATTanz_1_CG10300 and ATTanz_1_CG10590 and ATTanz_1_CG11150 and ATTanz_1_CG11360 and ATTanz_1_1G15490 and ATTanz_1_1G42390 and ATTanz_1_1G59910 and ATTanz_1_1G70640 and ATTanz_1_2G14190 and ATTanz_1_2G29960 and ATTanz_1_3G30260 and ATTanz_1_4G28350 and ATTanz_1_5G66040 and AtCg00070 and AtCg00080 and AtCg00220 and AtCg00270 and AtCg00300 and AtCg00550 and AtCg00560 and AtCg00570 and AtCg00580 and AtCg00690 and AtCg00700) or (ATTanz_1_CG10300 and ATTanz_1_CG10500 and ATTanz_1_CG11030 and ATTanz_1_CG11570 and ATTanz_1_1G15490 and ATTanz_1_1G42390 and ATTanz_1_1G59910 and ATTanz_1_1G70640 and ATTanz_1_2G14190 and ATTanz_1_2G29960 and ATTanz_1_3G30260 and ATTanz_1_4G28350 and ATTanz_1_5G66040 and AtCg00070 and AtCg00080 and AtCg00220 and AtCg00270 and AtCg00300 and AtCg00550 and AtCg00560 and AtCg00570 and AtCg00580 and AtCg00690 and AtCg00700) or (ATTanz_1_CG10190 and ATTanz_1_CG10500 and ATTanz_1_CG11350 and ATTanz_1_CG11360 and ATTanz_1_1G15490 and ATTanz_1_1G42390 and ATTanz_1_1G59910 and ATTanz_1_1G70640 and ATTanz_1_2G14190 and ATTanz_1_2G29960 and ATTanz_1_3G30260 and ATTanz_1_4G28350 and ATTanz_1_5G66040 and AtCg00070 and AtCg00080 and AtCg00220 and AtCg00270 and AtCg00300 and AtCg00550 and AtCg00560 and AtCg00570 and AtCg00580 and AtCg00690 and AtCg00700) or (ATTanz_1_CG10190 and ATTanz_1_CG10500 and ATTanz_1_CG11260 and ATTanz_1_CG11450 and ATTanz_1_1G15490 and ATTanz_1_1G42390 and ATTanz_1_1G59910 and ATTanz_1_1G70640 and ATTanz_1_2G14190 and ATTanz_1_2G29960 and ATTanz_1_3G30260 and ATTanz_1_4G28350 and ATTanz_1_5G66040 and AtCg00070 and AtCg00080 and AtCg00220 and AtCg00270 and AtCg00300 and AtCg00550 and AtCg00560 and AtCg00570 and AtCg00580 and AtCg00690 and AtCg00700) or (ATTanz_1_CG10190 and ATTanz_1_CG10500 and ATTanz_1_CG11250 and ATTanz_1_CG11460 and ATTanz_1_1G15490 and ATTanz_1_1G42390 and ATTanz_1_1G59910 and ATTanz_1_1G70640 and ATTanz_1_2G14190 and ATTanz_1_2G29960 and ATTanz_1_3G30260 and ATTanz_1_4G28350 and ATTanz_1_5G66040 and AtCg00070 and AtCg00080 and AtCg00220 and AtCg00270 and AtCg00300 and AtCg00550 and AtCg00560 and AtCg00570 and AtCg00580 and AtCg00690 and AtCg00700) or (ATTanz_1_CG10040 and ATTanz_1_CG10540 and ATTanz_1_CG11250 and ATTanz_1_CG11570 and ATTanz_1_1G15490 and ATTanz_1_1G42390 and ATTanz_1_1G59910 and ATTanz_1_1G70640 and ATTanz_1_2G14190 and ATTanz_1_2G29960 and ATTanz_1_3G30260 and ATTanz_1_4G28350 and ATTanz_1_5G66040 and AtCg00070 and AtCg00080 and AtCg00220 and AtCg00270 and AtCg00300 and AtCg00550 and AtCg00560 and AtCg00570 and AtCg00580 and AtCg00690 and AtCg00700) or (ATTanz_1_CG10360 and ATTanz_1_CG10540 and ATTanz_1_CG11040 and ATTanz_1_CG11450 and ATTanz_1_1G15490 and ATTanz_1_1G42390 and ATTanz_1_1G59910 and ATTanz_1_1G70640 and ATTanz_1_2G14190 and ATTanz_1_2G29960 and ATTanz_1_3G30260 and ATTanz_1_4G28350 and ATTanz_1_5G66040 and AtCg00070 and AtCg00080 and AtCg00220 and AtCg00270 and AtCg00300 and AtCg00550 and AtCg00560 and AtCg00570 and AtCg00580 and AtCg00690 and AtCg00700) or (ATTanz_1_CG10360 and ATTanz_1_CG10540 and ATTanz_1_CG11030 and ATTanz_1_CG11460 and ATTanz_1_1G15490 and ATTanz_1_1G42390 and ATTanz_1_1G59910 and ATTanz_1_1G70640 and ATTanz_1_2G14190 and ATTanz_1_2G29960 and ATTanz_1_3G30260 and ATTanz_1_4G28350 and ATTanz_1_5G66040 and AtCg00070 and AtCg00080 and AtCg00220 and AtCg00270 and AtCg00300 and AtCg00550 and AtCg00560 and AtCg00570 and AtCg00580 and AtCg00690 and AtCg00700) or (ATTanz_1_CG10360 and ATTanz_1_CG10430 and ATTanz_1_CG11030 and ATTanz_1_CG11570 and ATTanz_1_1G15490 and ATTanz_1_1G42390 and ATTanz_1_1G59910 and ATTanz_1_1G70640 and ATTanz_1_2G14190 and ATTanz_1_2G29960 and ATTanz_1_3G30260 and ATTanz_1_4G28350 and ATTanz_1_5G66040 and AtCg00070 and AtCg00080 and AtCg00220 and AtCg00270 and AtCg00300 and AtCg00550 and AtCg00560 and AtCg00570 and AtCg00580 and AtCg00690 and AtCg00700) or (ATTanz_1_CG10300 and ATTanz_1_CG10590 and ATTanz_1_CG10930 and ATTanz_1_CG11570 and ATTanz_1_1G15490 and ATTanz_1_1G42390 and ATTanz_1_1G59910 and ATTanz_1_1G70640 and ATTanz_1_2G14190 and ATTanz_1_2G29960 and ATTanz_1_3G30260 and ATTanz_1_4G28350 and ATTanz_1_5G66040 and AtCg00070 and AtCg00080 and AtCg00220 and AtCg00270 and AtCg00300 and AtCg00550 and AtCg00560 and AtCg00570 and AtCg00580 and AtCg00690 and AtCg00700) or (ATTanz_1_CG10190 and ATTanz_1_CG10590 and ATTanz_1_CG11260 and ATTanz_1_CG11350 and ATTanz_1_1G15490 and ATTanz_1_1G42390 and ATTanz_1_1G59910 and ATTanz_1_1G70640 and ATTanz_1_2G14190 and ATTanz_1_2G29960 and ATTanz_1_3G30260 and ATTanz_1_4G28350 and ATTanz_1_5G66040 and AtCg00070 and AtCg00080 and AtCg00220 and AtCg00270 and AtCg00300 and AtCg00550 and AtCg00560 and AtCg00570 and AtCg00580 and AtCg00690 and AtCg00700) or (ATTanz_1_CG10190 and ATTanz_1_CG10590 and ATTanz_1_CG11250 and ATTanz_1_CG11360 and ATTanz_1_1G15490 and ATTanz_1_1G42390 and ATTanz_1_1G59910 and ATTanz_1_1G70640 and ATTanz_1_2G14190 and ATTanz_1_2G29960 and ATTanz_1_3G30260 and ATTanz_1_4G28350 and ATTanz_1_5G66040 and AtCg00070 and AtCg00080 and AtCg00220 and AtCg00270 and AtCg00300 and AtCg00550 and AtCg00560 and AtCg00570 and AtCg00580 and AtCg00690 and AtCg00700) or (ATTanz_1_CG10190 and ATTanz_1_CG10590 and ATTanz_1_CG11160 and ATTanz_1_CG11450 and ATTanz_1_1G15490 and ATTanz_1_1G42390 and ATTanz_1_1G59910 and ATTanz_1_1G70640 and ATTanz_1_2G14190 and ATTanz_1_2G29960 and ATTanz_1_3G30260 and ATTanz_1_4G28350 and ATTanz_1_5G66040 and AtCg00070 and AtCg00080 and AtCg00220 and AtCg00270 and AtCg00300 and AtCg00550 and AtCg00560 and AtCg00570 and AtCg00580 and AtCg00690 and AtCg00700) or (ATTanz_1_CG10190 and ATTanz_1_CG10590 and ATTanz_1_CG11150 and ATTanz_1_CG11460 and ATTanz_1_1G15490 and ATTanz_1_1G42390 and ATTanz_1_1G59910 and ATTanz_1_1G70640 and ATTanz_1_2G14190 and ATTanz_1_2G29960 and ATTanz_1_3G30260 and ATTanz_1_4G28350 and ATTanz_1_5G66040 and AtCg00070 and AtCg00080 and AtCg00220 and AtCg00270 and AtCg00300 and AtCg00550 and AtCg00560 and AtCg00570 and AtCg00580 and AtCg00690 and AtCg00700) or (ATTanz_1_CG10040 and ATTanz_1_CG10540 and ATTanz_1_CG11360 and ATTanz_1_CG11450 and ATTanz_1_1G15490 and ATTanz_1_1G42390 and ATTanz_1_1G59910 and ATTanz_1_1G70640 and ATTanz_1_2G14190 and ATTanz_1_2G29960 and ATTanz_1_3G30260 and ATTanz_1_4G28350 and ATTanz_1_5G66040 and AtCg00070 and AtCg00080 and AtCg00220 and AtCg00270 and AtCg00300 and AtCg00550 and AtCg00560 and AtCg00570 and AtCg00580 and AtCg00690 and AtCg00700) or (ATTanz_1_CG10040 and ATTanz_1_CG10540 and ATTanz_1_CG11350 and ATTanz_1_CG11460 and ATTanz_1_1G15490 and ATTanz_1_1G42390 and ATTanz_1_1G59910 and ATTanz_1_1G70640 and ATTanz_1_2G14190 and ATTanz_1_2G29960 and ATTanz_1_3G30260 and ATTanz_1_4G28350 and ATTanz_1_5G66040 and AtCg00070 and AtCg00080 and AtCg00220 and AtCg00270 and AtCg00300 and AtCg00550 and AtCg00560 and AtCg00570 and AtCg00580 and AtCg00690 and AtCg00700) or (ATTanz_1_CG10040 and ATTanz_1_CG10430 and ATTanz_1_CG11350 and ATTanz_1_CG11570 and ATTanz_1_1G15490 and ATTanz_1_1G42390 and ATTanz_1_1G59910 and ATTanz_1_1G70640 and ATTanz_1_2G14190 and ATTanz_1_2G29960 and ATTanz_1_3G30260 and ATTanz_1_4G28350 and ATTanz_1_5G66040 and AtCg00070 and AtCg00080 and AtCg00220 and AtCg00270 and AtCg00300 and AtCg00550 and AtCg00560 and AtCg00570 and AtCg00580 and AtCg00690 and AtCg00700) or (ATTanz_1_CG10300 and ATTanz_1_CG10590 and ATTanz_1_CG11040 and ATTanz_1_CG11450 and ATTanz_1_1G15490 and ATTanz_1_1G42390 and ATTanz_1_1G59910 and ATTanz_1_1G70640 and ATTanz_1_2G14190 and ATTanz_1_2G29960 and ATTanz_1_3G30260 and ATTanz_1_4G28350 and ATTanz_1_5G66040 and AtCg00070 and AtCg00080 and AtCg00220 and AtCg00270 and AtCg00300 and AtCg00550 and AtCg00560 and AtCg00570 and AtCg00580 and AtCg00690 and AtCg00700) or (ATTanz_1_CG10300 and ATTanz_1_CG10590 and ATTanz_1_CG11030 and ATTanz_1_CG11460 and ATTanz_1_1G15490 and ATTanz_1_1G42390 and ATTanz_1_1G59910 and ATTanz_1_1G70640 and ATTanz_1_2G14190 and ATTanz_1_2G29960 and ATTanz_1_3G30260 and ATTanz_1_4G28350 and ATTanz_1_5G66040 and AtCg00070 and AtCg00080 and AtCg00220 and AtCg00270 and AtCg00300 and AtCg00550 and AtCg00560 and AtCg00570 and AtCg00580 and AtCg00690 and AtCg00700) or (ATTanz_1_CG10190 and ATTanz_1_CG10590 and ATTanz_1_CG11030 and ATTanz_1_CG11570 and ATTanz_1_1G15490 and ATTanz_1_1G42390 and ATTanz_1_1G59910 and ATTanz_1_1G70640 and ATTanz_1_2G14190 and ATTanz_1_2G29960 and ATTanz_1_3G30260 and ATTanz_1_4G28350 and ATTanz_1_5G66040 and AtCg00070 and AtCg00080 and AtCg00220 and AtCg00270 and AtCg00300 and AtCg00550 and AtCg00560 and AtCg00570 and AtCg00580 and AtCg00690 and AtCg00700) or (ATTanz_1_CG10040 and ATTanz_1_CG10430 and ATTanz_1_CG11450 and ATTanz_1_CG11460 and ATTanz_1_1G15490 and ATTanz_1_1G42390 and ATTanz_1_1G59910 and ATTanz_1_1G70640 and ATTanz_1_2G14190 and ATTanz_1_2G29960 and ATTanz_1_3G30260 and ATTanz_1_4G28350 and ATTanz_1_5G66040 and AtCg00070 and AtCg00080 and AtCg00220 and AtCg00270 and AtCg00300 and AtCg00550 and AtCg00560 and AtCg00570 and AtCg00580 and AtCg00690 and AtCg00700) or (ATTanz_1_CG10360 and ATTanz_1_CG10500 and ATTanz_1_CG11250 and ATTanz_1_CG11260 and ATTanz_1_1G15490 and ATTanz_1_1G42390 and ATTanz_1_1G59910 and ATTanz_1_1G70640 and ATTanz_1_2G14190 and ATTanz_1_2G29960 and ATTanz_1_3G30260 and ATTanz_1_4G28350 and ATTanz_1_5G66040 and AtCg00070 and AtCg00080 and AtCg00220 and AtCg00270 and AtCg00300 and AtCg00550 and AtCg00560 and AtCg00570 and AtCg00580 and AtCg00690 and AtCg00700) or (ATTanz_1_CG10360 and ATTanz_1_CG10500 and ATTanz_1_CG11160 and ATTanz_1_CG11350 and ATTanz_1_1G15490 and ATTanz_1_1G42390 and ATTanz_1_1G59910 and ATTanz_1_1G70640 and ATTanz_1_2G14190 and ATTanz_1_2G29960 and ATTanz_1_3G30260 and ATTanz_1_4G28350 and ATTanz_1_5G66040 and AtCg00070 and AtCg00080 and AtCg00220 and AtCg00270 and AtCg00300 and AtCg00550 and AtCg00560 and AtCg00570 and AtCg00580 and AtCg00690 and AtCg00700) or (ATTanz_1_CG10360 and ATTanz_1_CG10500 and ATTanz_1_CG11150 and ATTanz_1_CG11360 and ATTanz_1_1G15490 and ATTanz_1_1G42390 and ATTanz_1_1G59910 and ATTanz_1_1G70640 and ATTanz_1_2G14190 and ATTanz_1_2G29960 and ATTanz_1_3G30260 and ATTanz_1_4G28350 and ATTanz_1_5G66040 and AtCg00070 and AtCg00080 and AtCg00220 and AtCg00270 and AtCg00300 and AtCg00550 and AtCg00560 and AtCg00570 and AtCg00580 and AtCg00690 and AtCg00700) or (ATTanz_1_CG10110 and ATTanz_1_CG10540 and ATTanz_1_CG11150 and ATTanz_1_CG11570 and ATTanz_1_1G15490 and ATTanz_1_1G42390 and ATTanz_1_1G59910 and ATTanz_1_1G70640 and ATTanz_1_2G14190 and ATTanz_1_2G29960 and ATTanz_1_3G30260 and ATTanz_1_4G28350 and ATTanz_1_5G66040 and AtCg00070 and AtCg00080 and AtCg00220 and AtCg00270 and AtCg00300 and AtCg00550 and AtCg00560 and AtCg00570 and AtCg00580 and AtCg00690 and AtCg00700) or (ATTanz_1_CG10360 and ATTanz_1_CG10590 and ATTanz_1_CG11160 and ATTanz_1_CG11250 and ATTanz_1_1G15490 and ATTanz_1_1G42390 and ATTanz_1_1G59910 and ATTanz_1_1G70640 and ATTanz_1_2G14190 and ATTanz_1_2G29960 and ATTanz_1_3G30260 and ATTanz_1_4G28350 and ATTanz_1_5G66040 and AtCg00070 and AtCg00080 and AtCg00220 and AtCg00270 and AtCg00300 and AtCg00550 and AtCg00560 and AtCg00570 and AtCg00580 and AtCg00690 and AtCg00700) or (ATTanz_1_CG10360 and ATTanz_1_CG10590 and ATTanz_1_CG11150 and ATTanz_1_CG11260 and ATTanz_1_1G15490 and ATTanz_1_1G42390 and ATTanz_1_1G59910 and ATTanz_1_1G70640 and ATTanz_1_2G14190 and ATTanz_1_2G29960 and ATTanz_1_3G30260 and ATTanz_1_4G28350 and ATTanz_1_5G66040 and AtCg00070 and AtCg00080 and AtCg00220 and AtCg00270 and AtCg00300 and AtCg00550 and AtCg00560 and AtCg00570 and AtCg00580 and AtCg00690 and AtCg00700) or (ATTanz_1_CG10360 and ATTanz_1_CG10500 and ATTanz_1_CG10930 and ATTanz_1_CG11570 and ATTanz_1_1G15490 and ATTanz_1_1G42390 and ATTanz_1_1G59910 and ATTanz_1_1G70640 and ATTanz_1_2G14190 and ATTanz_1_2G29960 and ATTanz_1_3G30260 and ATTanz_1_4G28350 and ATTanz_1_5G66040 and AtCg00070 and AtCg00080 and AtCg00220 and AtCg00270 and AtCg00300 and AtCg00550 and AtCg00560 and AtCg00570 and AtCg00580 and AtCg00690 and AtCg00700) or (ATTanz_1_CG10110 and ATTanz_1_CG10540 and ATTanz_1_CG11350 and ATTanz_1_CG11360 and ATTanz_1_1G15490 and ATTanz_1_1G42390 and ATTanz_1_1G59910 and ATTanz_1_1G70640 and ATTanz_1_2G14190 and ATTanz_1_2G29960 and ATTanz_1_3G30260 and ATTanz_1_4G28350 and ATTanz_1_5G66040 and AtCg00070 and AtCg00080 and AtCg00220 and AtCg00270 and